Sulfur cycle - Odoribacter splanchnicus
KEGG pathway osp01320
Organism: Odoribacter splanchnicus (Prokaryotes > Bacteria > Bacteroidota > Odoribacter)
Projected from a reference pathway through KEGG orthologs, so not all of it need apply to this organism.
Class: Pathway map

## Assimilatory sulfate reduction, sulfate => H2S (module M00176, partly present)
1) Sulfate => Adenylyl sulfate. ATP + Sulfate <=> Diphosphate + Adenylyl sulfate (R00529, EC 2.7.7.4). Catalysed by sulfate adenylyltransferase subunit 1: Odosp_0561; sulfate adenylyltransferase subunit 2: Odosp_0562.
2) Adenylyl sulfate => 3'-Phosphoadenylyl sulfate. ATP + Adenylyl sulfate <=> ADP + 3'-Phosphoadenylyl sulfate (R00509, EC 2.7.1.25). Catalysed by adenylylsulfate kinase: Odosp_0563.
3) 3'-Phosphoadenylyl sulfate => Sulfite. Thioredoxin + 3'-Phosphoadenylyl sulfate <=> Thioredoxin disulfide + Sulfite + Adenosine 3',5'-bisphosphate (R02021, EC 1.8.4.8). Catalysed by phosphoadenosine phosphosulfate reductase: Odosp_1215.
4) Sulfite => Hydrogen sulfide. Reaction R00858 or R00859. No gene is listed for this step.
